Brevibacterium_linens_Metacyc (JunGeng/Microbiota-D3), a genome-scale metabolic model of Brevibacterium linens: subsystems with one or two reactions (part 1 of 6)

ethanol degradation IV
1. ethanol peroxidase (RXN66-1), EC 1.11.1.6
   ethanol + hydrogen peroxide → acetaldehyde + 2 H2O  (system)
   Genes: WP_062860960.1
2. acetyl-coA synthetase;acetate:CoA ligase (AMP-forming);acetyl CoA synthetase;acetyl-CoA synthetase (AMP-forming) (ACETATE--COA-LIGASE-RXN), EC 6.2.1.1
   acetate + ATP + CoA → acetyl-CoA + AMP + diphosphate  (system)
   Genes: WP_062861012.1 or WP_062861198.1

L-lactaldehyde degradation (aerobic)
1. L-lactate dehydrogenase (L-LACTDEHYDROGFMN-RXN)
   ETR-Quinones + (S)-lactate → ETR-Quinols + pyruvate  (system)
   Genes: WP_062861473.1
   Evidence: PMID 15911532

UDP-N-acetyl-D-galactosamine biosynthesis III
1. glutamine:fructose-6-phosphate amidotransferase;D-glucosamine-6-phosphate synthase;glutaminemdashfructose-6-phosphate transaminase;glucosamine:fructose-6-phosphate aminotransferase;L-glutaminemdashD-fructose-6-phosphate aminotransferase;glucosamine-fructose-6-phosphate aminotransferase (L-GLN-FRUCT-6-P-AMINOTRANS-RXN), EC 2.6.1.16
   beta-D-fructofuranose 6-phosphate + L-glutamine ⇌ D-Glucosamine phosphate + L-glutamate  (system)
   Genes: WP_062862115.1

CMP-legionaminate biosynthesis I
1. glutamine:fructose-6-phosphate amidotransferase;D-glucosamine-6-phosphate synthase;glutaminemdashfructose-6-phosphate transaminase;glucosamine:fructose-6-phosphate aminotransferase;L-glutaminemdashD-fructose-6-phosphate aminotransferase;glucosamine-fructose-6-phosphate aminotransferase (L-GLN-FRUCT-6-P-AMINOTRANS-RXN), EC 2.6.1.16
   beta-D-fructofuranose 6-phosphate + L-glutamine ⇌ D-Glucosamine phosphate + L-glutamate  (system)
   Genes: WP_062862115.1
2. phosphoglucosamine mutase (5.4.2.10-RXN), EC 5.4.2.10
   D-Glucosamine phosphate ⇌ alpha-D-glucosamine 1-phosphate  (system)
   Genes: WP_062862119.1

nicotine biosynthesis
1. L-aspartate oxidase (L-ASPARTATE-OXID-RXN), EC 1.4.3.16
   L-aspartate + oxygen → hydrogen peroxide + 2-iminosuccinate + H+  (system)
   Genes: WP_062862149.1
2. quinolinate phosphoribosyl transferase (decarboxylating);quinolinate phosphoribosyltransferase (decarboxylating);nicotinate-nucleotide pyrophosphorylase (QUINOPRIBOTRANS-RXN), EC 2.4.2.19
   2 H+ + 5-phospho-alpha-D-ribose 1-diphosphate + quinolinate → CO2 + beta-nicotinate D-ribonucleotide + diphosphate  (system)
   Genes: WP_062862151.1

superpathway of nicotine biosynthesis
1. L-aspartate oxidase (L-ASPARTATE-OXID-RXN), EC 1.4.3.16
   L-aspartate + oxygen → hydrogen peroxide + 2-iminosuccinate + H+  (system)
   Genes: WP_062862149.1
2. quinolinate phosphoribosyl transferase (decarboxylating);quinolinate phosphoribosyltransferase (decarboxylating);nicotinate-nucleotide pyrophosphorylase (QUINOPRIBOTRANS-RXN), EC 2.4.2.19
   2 H+ + 5-phospho-alpha-D-ribose 1-diphosphate + quinolinate → CO2 + beta-nicotinate D-ribonucleotide + diphosphate  (system)
   Genes: WP_062862151.1

L-tryptophan degradation XI (mammalian, via kynurenine)
1. kynureninase;kynurenine hydrolase (KYNURENINASE-RXN), EC 3.7.1.3
   L-kynurenine + H2O → anthranilate + L-alanine + H+  (system)
   Genes: WP_082819506.1
2. tryptophan dioxygenase;tryptophan 2,3-dioxygenase;L-tryptophan 2,3-dioxygenase (RXN-8665), EC 1.13.11.11, 1.13.11.52
   oxygen + L-tryptophan → N-Formyl-L-kynurenine  (system)
   Genes: WP_052239893.1

L-tryptophan degradation I (via anthranilate)
1. kynureninase;kynurenine hydrolase (KYNURENINASE-RXN), EC 3.7.1.3
   L-kynurenine + H2O → anthranilate + L-alanine + H+  (system)
   Genes: WP_082819506.1
2. tryptophan dioxygenase;tryptophan 2,3-dioxygenase;L-tryptophan 2,3-dioxygenase (RXN-8665), EC 1.13.11.11, 1.13.11.52
   oxygen + L-tryptophan → N-Formyl-L-kynurenine  (system)
   Genes: WP_052239893.1

N-acetylneuraminate and N-acetylmannosamine degradation II
1. N-acetyl-D-mannosamine 2-epimerase (RXN-16006), EC 5.1.3.8
   N-Acetyl-D-mannosamine ⇌ N-Acetyl-D-glucosamine  (system)
   Genes: WP_062860820.1
   Evidence: PMID 19304853

salicylate biosynthesis I
1. isochorismate synthase;vibriobactin-specific isochorismate synthase (ISOCHORSYN-RXN), EC 5.4.4.2
   chorismate ⇌ isochorismate  (system)
   Genes: WP_062861283.1

2,3-dihydroxybenzoate biosynthesis
1. isochorismate synthase;vibriobactin-specific isochorismate synthase (ISOCHORSYN-RXN), EC 5.4.4.2
   chorismate ⇌ isochorismate  (system)
   Genes: WP_062861283.1

propanoyl-CoA degradation II
1. propanoyl-CoA oxidase (RXN-15977), EC 1.3.3.6
   oxygen + propanoyl-CoA → acryloyl-CoA + hydrogen peroxide  (system)
   Genes: WP_062244374.1 or WP_062860989.1
   Evidence: PMID 24497638
2. 3-hydroxypropionyl-CoA dehydratase;D-specific acryloyl-CoA hydratase (RXN-6383), EC 4.2.1.116
   3-hydroxypropanoyl-CoA ⇌ acryloyl-CoA + H2O  (system)
   Genes: WP_062860510.1 or WP_062860836.1 or WP_062862601.1

trans, trans-farnesyl diphosphate biosynthesis
1. isopentenyl-diphosphate Delta-isomerase;isopentenyl-diphosphate delta-isomerase;isopentenyl diphosphate isomerase;isopentenyl pyrophosphate isomerase;IPP isomerase (IPPISOM-RXN), EC 5.3.3.2
   isopentenyl diphosphate ⇌ dimethylallyl diphosphate  (system)
   Genes: WP_062860447.1
2. farnesyl diphosphate synthase;omega,E,E-farnesyl diphosphate synthase;farnesyl pyrophosphate synthase (FPPSYN-RXN), EC 2.5.1.10
   isopentenyl diphosphate + geranyl diphosphate → (2E,6E)-farnesyl diphosphate + diphosphate  (system)
   Genes: WP_062862295.1

all-trans-farnesol biosynthesis
1. isopentenyl-diphosphate Delta-isomerase;isopentenyl-diphosphate delta-isomerase;isopentenyl diphosphate isomerase;isopentenyl pyrophosphate isomerase;IPP isomerase (IPPISOM-RXN), EC 5.3.3.2
   isopentenyl diphosphate ⇌ dimethylallyl diphosphate  (system)
   Genes: WP_062860447.1
2. farnesyl diphosphate synthase;omega,E,E-farnesyl diphosphate synthase;farnesyl pyrophosphate synthase (FPPSYN-RXN), EC 2.5.1.10
   isopentenyl diphosphate + geranyl diphosphate → (2E,6E)-farnesyl diphosphate + diphosphate  (system)
   Genes: WP_062862295.1

bisabolene biosynthesis (engineered)
1. isopentenyl-diphosphate Delta-isomerase;isopentenyl-diphosphate delta-isomerase;isopentenyl diphosphate isomerase;isopentenyl pyrophosphate isomerase;IPP isomerase (IPPISOM-RXN), EC 5.3.3.2
   isopentenyl diphosphate ⇌ dimethylallyl diphosphate  (system)
   Genes: WP_062860447.1
2. farnesyl diphosphate synthase;omega,E,E-farnesyl diphosphate synthase;farnesyl pyrophosphate synthase (FPPSYN-RXN), EC 2.5.1.10
   isopentenyl diphosphate + geranyl diphosphate → (2E,6E)-farnesyl diphosphate + diphosphate  (system)
   Genes: WP_062862295.1

mycothiol-mediated detoxification
1. mycothiol S-conjugate amidase (RXN1G-186), EC 3.5.1.115
   mycothiol-bimane conjugate + H2O → 1-(2-amino-2-deoxy-alpha-D-glucopyranosyl)-1D-myo-inositol + bimane N-acetyl-L-cysteinyl conjugate  (system)
   Genes: WP_062861439.1

glyphosate degradation III
1. inorganic pyrophosphatase;inorganic diphosphatase;diphosphate phosphatase (INORGPYROPHOSPHAT-RXN), EC 3.6.1.1
   diphosphate + H2O → H+ + 2 phosphate  (system)
   Genes: WP_039206454.1 or WP_156483750.1
2. adenine phosphoribosyltransferase (ADENPRIBOSYLTRAN-RXN), EC 2.4.2.7
   adenine + 5-phospho-alpha-D-ribose 1-diphosphate → AMP + diphosphate  (system)
   Genes: WP_062862005.1

inosine-5'-phosphate biosynthesis III
1. inosine monophosphate cyclohydrolase;IMP cyclohydrolase (IMPCYCLOHYDROLASE-RXN), EC 3.5.4.10
   IMP + H2O ⇌ 5-formamido-1-(5-phospho-D-ribosyl)-imidazole-4-carboxamide  (system)
   Genes: WP_062861327.1
2. adenylosuccinate lyase;SAICAR lyase;5'-phosphoribosyl-4-(N-succinocarboxamide)-5-aminoimidazole lyase (AICARSYN-RXN), EC 4.3.2.2
   5'-phosphoribosyl-4-(N-succinocarboxamide)-5-aminoimidazole ⇌ 5-amino-1-(5-phospho-D-ribosyl)imidazole-4-carboxamide + fumarate  (system)
   Genes: WP_062862656.1

inosine 5'-phosphate degradation
1. IMP dehydrogenase;inosine-5'-monophosphate dehydrogenase;inosine 5'-monophosphate dehydrogenase (IMP-DEHYDROG-RXN), EC 1.1.1.205
   IMP + NAD+ + H2O ⇌ NADH + H+ + XMP  (system)
   Genes: WP_062861544.1 or WP_062862178.1
2. xanthosine phosphorylase;purine nucleoside phosphorylase (XANTHOSINEPHOSPHORY-RXN), EC 2.4.2.1
   phosphate + xanthosine → alpha-D-ribose-1-phosphate + xanthine  (system)
   Genes: WP_062862086.1
   Evidence: PMID 11337031, 12180982

adenine salvage
1. hypoxanthine phosphoribosyltransferase (HYPOXANPRIBOSYLTRAN-RXN), EC 2.4.2.8
   hypoxanthine + 5-phospho-alpha-D-ribose 1-diphosphate → IMP + diphosphate  (system)
   Genes: WP_039206457.1
2. adenine phosphoribosyltransferase (ADENPRIBOSYLTRAN-RXN), EC 2.4.2.7
   adenine + 5-phospho-alpha-D-ribose 1-diphosphate → AMP + diphosphate  (system)
   Genes: WP_062862005.1

bacimethrin and bacimethrin pyrophosphate biosynthesis
1. bacimethrin diphosphokinase (RXN-15914)
   ATP + bacimethrin → AMP + bacimethrin pyrophosphate + H+  (system)
   Genes: WP_062242589.1
   Evidence: PMID 24654570

L-serine biosynthesis II
1. 3-phosphoglycerate phosphatase;3-phospho-D-glycerate phosphatase (3-PHOSPHOGLYCERATE-PHOSPHATASE-RXN), EC 3.1.3.38
   3-phospho-D-glycerate + H2O → (R)-glycerate + phosphate  (system)
   Genes: WP_156483750.1
2. hydroxypyruvate reductase;hydroxypyruvate oxidoreductase;hydroxypyruvate reductase Me (HYDROXYPYRUVATE-REDUCTASE-RXN), EC 1.1.1.81
   (R)-glycerate + NAD(P)+ ⇌ NADH-P-OR-NOP + hydroxypyruvate + H+  (system)
   Genes: WP_062243761.1 or WP_062862010.1

ferrichrome A biosynthesis
1. hydroxymethylglutaryl CoA synthase;hydroxymethylglutaryl-CoA synthase;hydroxymethyl glutaryl-CoA synthase (HYDROXYMETHYLGLUTARYL-COA-SYNTHASE-RXN), EC 2.3.3.10
   acetoacetyl-CoA + acetyl-CoA + H2O ⇌ (S)-3-hydroxy-3-methylglutaryl-CoA + CoA + H+  (system)
   Genes: WP_062860446.1

mevalonate degradation
1. hydroxymethylglutaryl-CoA reductase (HYDROXYMETHYLGLUTARYL-COA-REDUCTASE-RXN), EC 1.1.1.88
   CoA + (R)-mevalonate + 2 NAD+ ⇌ (S)-3-hydroxy-3-methylglutaryl-CoA + 2 NADH + 2 H+  (system)
   Genes: WP_062860349.1
2. hydroxymethylglutaryl-CoA lyase (HYDROXYMETHYLGLUTARYL-COA-LYASE-RXN), EC 4.1.3.4
   (S)-3-hydroxy-3-methylglutaryl-CoA → acetoacetate + acetyl-CoA  (system)
   Genes: WP_062860350.1 or WP_062860536.1

(-)-dehydrodiconiferyl alcohol degradation
1. (-)-dehydrodiconiferyl aldehyde dehydrogenase (RXN-15819)
   (-)-dehydrodiconiferyl aldehyde + NAD+ + H2O → (-)-dehydrodiconiferyl acid + NADH + 2 H+  (system)
   Genes: WP_062860987.1
   Evidence: PMID 24916011

beta-carotene biosynthesis
1. lycopene beta- cyclase;lycopene beta-monocyclase;lycopene beta-cyclase;lycopen beta-monocyclase;lycopene beta cyclase (RXN1F-150), EC 5.5.1.19
   all-trans-lycopene → gamma-carotene  (system)
   Genes: WP_062862296.1 or WP_156483924.1
   Evidence: PMID 8344419, 7919981, 7550379, 8624411, 11943208, 17606904
2. gamma-carotene beta-cyclase;lycopene beta cyclase;gamma-carotene beta- cyclase (RXN1F-151), EC 5.5.1.19
   gamma-carotene → beta-carotene  (system)
   Genes: WP_062862296.1 or WP_156483924.1
   Evidence: PMID 8344419, 7919981, 7550379, 8624411, 11943208, 17606904

chlorobactene biosynthesis
1. lycopene beta- cyclase;lycopene beta-monocyclase;lycopene beta-cyclase;lycopen beta-monocyclase;lycopene beta cyclase (RXN1F-150), EC 5.5.1.19
   all-trans-lycopene → gamma-carotene  (system)
   Genes: WP_062862296.1 or WP_156483924.1
   Evidence: PMID 8344419, 7919981, 7550379, 8624411, 11943208, 17606904

okenone biosynthesis
1. lycopene beta- cyclase;lycopene beta-monocyclase;lycopene beta-cyclase;lycopen beta-monocyclase;lycopene beta cyclase (RXN1F-150), EC 5.5.1.19
   all-trans-lycopene → gamma-carotene  (system)
   Genes: WP_062862296.1 or WP_156483924.1
   Evidence: PMID 8344419, 7919981, 7550379, 8624411, 11943208, 17606904

L-homocysteine biosynthesis
1. homoserine O-acetyltransferase (HOMOSERINE-O-ACETYLTRANSFERASE-RXN), EC 2.3.1.31
   acetyl-CoA + L-homoserine ⇌ CoA + O-acetyl-L-homoserine  (system)
   Genes: WP_039207574.1
2. O-acetylhomoserine sulfhydrylase (ACETYLHOMOSER-CYS-RXN), EC 2.5.1.49
   O-acetyl-L-homoserine + hydrogen sulfide ⇌ acetate + L-homocysteine + H+  (system)
   Genes: WP_039207572.1

L-methionine biosynthesis II (plants)
1. cobalamin-independent homocysteine transmethylase;cobalamin-independent methionine synthase;5-methyltetrahydropteroyltriglutamate:homocysteine S-methyltransferase;homocysteine methyltransferase (HOMOCYSMET-RXN), EC 2.1.1.14
   5-methyltetrahydropteroyl tri-L-glutamate + L-homocysteine ⇌ tetrahydropteroyl tri-L-glutamate + L-methionine  (system)
   Genes: WP_062861289.1

L-methionine biosynthesis I
1. cobalamin-independent homocysteine transmethylase;cobalamin-independent methionine synthase;5-methyltetrahydropteroyltriglutamate:homocysteine S-methyltransferase;homocysteine methyltransferase (HOMOCYSMET-RXN), EC 2.1.1.14
   5-methyltetrahydropteroyl tri-L-glutamate + L-homocysteine ⇌ tetrahydropteroyl tri-L-glutamate + L-methionine  (system)
   Genes: WP_062861289.1
2. cystathionine gamma-synthase;cystathionine gamma-lyase;O-succinylhomoserine(thiol)-lyase (O-SUCCHOMOSERLYASE-RXN), EC 2.5.1.48
   L-cysteine + O-succinyl-L-homoserine ⇌ L-cystathionine + H+ + succinate  (system)
   Genes: WP_062862371.1 or WP_156483994.1

L-methionine biosynthesis III
1. cobalamin-independent homocysteine transmethylase;cobalamin-independent methionine synthase;5-methyltetrahydropteroyltriglutamate:homocysteine S-methyltransferase;homocysteine methyltransferase (HOMOCYSMET-RXN), EC 2.1.1.14
   5-methyltetrahydropteroyl tri-L-glutamate + L-homocysteine ⇌ tetrahydropteroyl tri-L-glutamate + L-methionine  (system)
   Genes: WP_062861289.1

S-adenosyl-L-methionine cycle I
1. cobalamin-independent homocysteine transmethylase;cobalamin-independent methionine synthase;5-methyltetrahydropteroyltriglutamate:homocysteine S-methyltransferase;homocysteine methyltransferase (HOMOCYSMET-RXN), EC 2.1.1.14
   5-methyltetrahydropteroyl tri-L-glutamate + L-homocysteine ⇌ tetrahydropteroyl tri-L-glutamate + L-methionine  (system)
   Genes: WP_062861289.1

2-amino-3-hydroxycyclopent-2-enone biosynthesis
1. 5-aminolevulinate-CoA ligase (RXN-15714)
   5-aminolevulinate + ATP + CoA → AMP + 5-aminolevulinyl-CoA + diphosphate  (system)
   Genes: WP_062860500.1 or WP_062860519.1 or WP_062860753.1 or WP_062861857.1
   Evidence: PMID 20394362

heme a biosynthesis
1. heme o synthase;heme O synthase (HEMEOSYN-RXN), EC 2.5.1.141
   (2E,6E)-farnesyl diphosphate + ferroheme b + H2O → ferroheme o + diphosphate  (system)
   Genes: WP_082819355.1

tetrahydrofolate biosynthesis
1. (2-amino-4-hydroxy-7,8-dihydropteridin-6-yl)methyl-diphosphate:4-aminobenzoate 2-amino-4-hydroxydihydropteridine-6-methenyltransferase;dihydropteroate synthase (H2PTEROATESYNTH-RXN), EC 2.5.1.15
   (7,8-dihydropterin-6-yl)methyl diphosphate + 4-aminobenzoate → 7,8-dihydropteroate + diphosphate  (system)
   Genes: WP_062862786.1 or WP_082819332.1

guanine and guanosine salvage
1. guanosine phosphorylase (RXN0-5199), EC 2.4.2.15, 2.4.2.1
   guanosine + phosphate ⇌ guanine + alpha-D-ribose-1-phosphate  (system)
   Genes: WP_062862086.1
2. guanine phosphoribosyltransferase (GUANPRIBOSYLTRAN-RXN), EC 2.4.2.8
   guanine + 5-phospho-alpha-D-ribose 1-diphosphate → GMP + diphosphate  (system)
   Genes: WP_039206457.1

guanine and guanosine salvage II
1. guanine phosphoribosyltransferase (GUANPRIBOSYLTRAN-RXN), EC 2.4.2.8
   guanine + 5-phospho-alpha-D-ribose 1-diphosphate → GMP + diphosphate  (system)
   Genes: WP_039206457.1

guanosine nucleotides degradation III
1. guanosine phosphorylase (RXN0-5199), EC 2.4.2.15, 2.4.2.1
   guanosine + phosphate ⇌ guanine + alpha-D-ribose-1-phosphate  (system)
   Genes: WP_062862086.1
2. guanine deaminase (GUANINE-DEAMINASE-RXN), EC 3.5.4.3
   guanine + H+ + H2O → ammonium + xanthine  (system)
   Genes: WP_062861127.1

guanosine nucleotides degradation II
1. guanine deaminase (GUANINE-DEAMINASE-RXN), EC 3.5.4.3
   guanine + H+ + H2O → ammonium + xanthine  (system)
   Genes: WP_062861127.1

L-arginine degradation XII
1. guanidinobutyrase;guanidinobutyrate amidinohydrolase (GUANIDINOBUTYRASE-RXN), EC 3.5.3.7
   4-guanidinobutanoate + H2O → 4-aminobutanoate + urea  (system)
   Genes: WP_039209788.1

L-arginine degradation IX (arginine:pyruvate transaminase pathway)
1. 4-guanidinobutyraldehyde dehydrogenase (1.2.1.54-RXN), EC 1.2.1.54
   4-guanidinobutyraldehyde + NAD+ + H2O → 4-guanidinobutanoate + NADH + 2 H+  (system)
   Genes: WP_062861346.1
2. guanidinobutyrase;guanidinobutyrate amidinohydrolase (GUANIDINOBUTYRASE-RXN), EC 3.5.3.7
   4-guanidinobutanoate + H2O → 4-aminobutanoate + urea  (system)
   Genes: WP_039209788.1

L-arginine degradation VIII (arginine oxidase pathway)
1. 4-guanidinobutyraldehyde dehydrogenase (1.2.1.54-RXN), EC 1.2.1.54
   4-guanidinobutyraldehyde + NAD+ + H2O → 4-guanidinobutanoate + NADH + 2 H+  (system)
   Genes: WP_062861346.1
2. guanidinobutyrase;guanidinobutyrate amidinohydrolase (GUANIDINOBUTYRASE-RXN), EC 3.5.3.7
   4-guanidinobutanoate + H2O → 4-aminobutanoate + urea  (system)
   Genes: WP_039209788.1

L-arginine degradation X (arginine monooxygenase pathway)
1. guanidinobutyrase;guanidinobutyrate amidinohydrolase (GUANIDINOBUTYRASE-RXN), EC 3.5.3.7
   4-guanidinobutanoate + H2O → 4-aminobutanoate + urea  (system)
   Genes: WP_039209788.1

6-hydroxymethyl-dihydropterin diphosphate biosynthesis III (Chlamydia)
1. GTP cyclohydrolase II (GTP-CYCLOHYDRO-II-RXN), EC 3.5.4.25
   GTP + 3 H2O → 2,5-diamino-6-(5-phospho-D-ribosylamino)pyrimidin-4(3H)-one + formate + diphosphate + 2 H+  (system)
   Genes: WP_062862807.1

6-hydroxymethyl-dihydropterin diphosphate biosynthesis IV (Plasmodium)
1. GTP cyclohydrolase;GTP cyclohydrolase I (GTP-CYCLOHYDRO-I-RXN), EC 3.5.4.16
   GTP + H2O → 7,8-dihydroneopterin 3'-triphosphate + formate + H+  (system)
   Genes: WP_062861236.1

drosopterin and aurodrosopterin biosynthesis
1. GTP cyclohydrolase;GTP cyclohydrolase I (GTP-CYCLOHYDRO-I-RXN), EC 3.5.4.16
   GTP + H2O → 7,8-dihydroneopterin 3'-triphosphate + formate + H+  (system)
   Genes: WP_062861236.1

tetrahydromonapterin biosynthesis
1. GTP cyclohydrolase;GTP cyclohydrolase I (GTP-CYCLOHYDRO-I-RXN), EC 3.5.4.16
   GTP + H2O → 7,8-dihydroneopterin 3'-triphosphate + formate + H+  (system)
   Genes: WP_062861236.1

6-hydroxymethyl-dihydropterin diphosphate biosynthesis I
1. GTP cyclohydrolase;GTP cyclohydrolase I (GTP-CYCLOHYDRO-I-RXN), EC 3.5.4.16
   GTP + H2O → 7,8-dihydroneopterin 3'-triphosphate + formate + H+  (system)
   Genes: WP_062861236.1

threo-tetrahydrobiopterin biosynthesis
1. GTP cyclohydrolase;GTP cyclohydrolase I (GTP-CYCLOHYDRO-I-RXN), EC 3.5.4.16
   GTP + H2O → 7,8-dihydroneopterin 3'-triphosphate + formate + H+  (system)
   Genes: WP_062861236.1

preQ0 biosynthesis
1. GTP cyclohydrolase;GTP cyclohydrolase I (GTP-CYCLOHYDRO-I-RXN), EC 3.5.4.16
   GTP + H2O → 7,8-dihydroneopterin 3'-triphosphate + formate + H+  (system)
   Genes: WP_062861236.1

erythro-tetrahydrobiopterin biosynthesis II
1. GTP cyclohydrolase;GTP cyclohydrolase I (GTP-CYCLOHYDRO-I-RXN), EC 3.5.4.16
   GTP + H2O → 7,8-dihydroneopterin 3'-triphosphate + formate + H+  (system)
   Genes: WP_062861236.1

erythro-tetrahydrobiopterin biosynthesis I
1. GTP cyclohydrolase;GTP cyclohydrolase I (GTP-CYCLOHYDRO-I-RXN), EC 3.5.4.16
   GTP + H2O → 7,8-dihydroneopterin 3'-triphosphate + formate + H+  (system)
   Genes: WP_062861236.1

ketogluconate metabolism
1. 2,5-didehydrogluconate reductase (2-keto-L-gulonate forming);2,5-diketo-D-gluconate reductase (RXN0-7020), EC 1.1.1.346
   2,5-didehydro-D-gluconate + NADPH + H+ → 2-keto-L-gulonate + NADP+  (system)
   Genes: WP_062860563.1 or WP_062862008.1
   Evidence: PMID 3597405, 10427017, 9618487

L-ascorbate biosynthesis VI (engineered pathway)
1. 2,5-didehydrogluconate reductase (2-keto-L-gulonate forming);2,5-diketo-D-gluconate reductase (RXN0-7020), EC 1.1.1.346
   2,5-didehydro-D-gluconate + NADPH + H+ → 2-keto-L-gulonate + NADP+  (system)
   Genes: WP_062860563.1 or WP_062862008.1
   Evidence: PMID 3597405, 10427017, 9618487

proline to cytochrome bo oxidase electron transfer
1. proline dehydrogenase (RXN0-7008), EC 1.5.5.2
   L-proline + UQ → (S)-1-pyrroline-5-carboxylate + H+ + UQH2  (system)
   Genes: WP_156483833.1

folate polyglutamylation
1. serine hydroxymethyltransferase;5,10-methylenetetrahydrofolate:glycine hydroxymethyltransferase (GLYOHMETRANS-RXN), EC 2.1.2.1
   L-serine + H4PteGlun ⇌ glycine + (-)CH2H4folate + H2O  (system)
   Genes: WP_039206289.1 or WP_062860492.1
2. formate--tetrahydrofolate ligase;formate:tetrahydrofolate ligase;formyltetrahydrofolate synthetase;formate:tetrahydropteroylpolyglutamate ligase;formate-tetrahydrofolate ligase (FORMATETHFLIG-RXN), EC 6.3.4.3
   ATP + formate + H4PteGlun ⇌ ADP + FORMYL-THF-GLU-N + phosphate  (system)
   Genes: WP_062862227.1

glycine biosynthesis I
1. serine hydroxymethyltransferase;5,10-methylenetetrahydrofolate:glycine hydroxymethyltransferase (GLYOHMETRANS-RXN), EC 2.1.2.1
   L-serine + H4PteGlun ⇌ glycine + (-)CH2H4folate + H2O  (system)
   Genes: WP_039206289.1 or WP_062860492.1

glycerophosphodiester degradation
1. glycerophosphodiester phosphodiesterase;glycerophosphodiesterase;glycerophosphoryl diester phosphodiesterase;phosphatidylglycerol phospholipase C (GLYCPDIESTER-RXN), EC 3.1.4.46
   Glycerophosphodiesters + H2O → Alcohols + sn-glycerol 3-phosphate + H+  (system)
   Genes: WP_039208905.1
2. glycerol-3-phosphate dehydrogenase (RXN-15745), EC 1.1.5.3
   ETR-Quinones + sn-glycerol 3-phosphate → glycerone phosphate + ETR-Quinols  (system)
   Genes: WP_039206501.1

glycolate and glyoxylate degradation III
1. glycolate dehydrogenase;glycolate oxidase (GLYCOLATEDEHYDRO-RXN), EC 1.1.99.14
   an oxidized electron carrier + glycolate → A(H2) + glyoxylate  (system)
   Genes: WP_062860365.1 or WP_062861142.1 or WP_062862693.1

glycolate and glyoxylate degradation II
1. glycolate dehydrogenase;glycolate oxidase (GLYCOLATEDEHYDRO-RXN), EC 1.1.99.14
   an oxidized electron carrier + glycolate → A(H2) + glyoxylate  (system)
   Genes: WP_062860365.1 or WP_062861142.1 or WP_062862693.1
2. malate synthase;malate synthase G;Malate synthase G GlcB;malate synthase A (MALSYN-RXN), EC 2.3.3.9
   acetyl-CoA + glyoxylate + H2O → CoA + (S)-malate + H+  (system)
   Genes: WP_039206626.1 or WP_062860674.1 or WP_062861226.1

glycerol degradation I
1. glycerol kinase (GLYCEROL-KIN-RXN), EC 2.7.1.30
   ATP + glycerol ⇌ ADP + sn-glycerol 3-phosphate + H+  (system)
   Genes: WP_039206505.1
2. glycerol-3-phosphate dehydrogenase (RXN-15745), EC 1.1.5.3
   ETR-Quinones + sn-glycerol 3-phosphate → glycerone phosphate + ETR-Quinols  (system)
   Genes: WP_039206501.1

methylphosphonate degradation I
1. alpha-D-ribose-1-methylphosphonate-5-triphosphate diphosphatase (RXN0-6733), EC 3.6.1.63
   alpha-D-ribose-1-(methyl)phosphonate-5-triphosphate + H2O → alpha-D-ribose-1-methylphosphonate 5-phosphate + diphosphate + H+  (system)
   Genes: WP_019481141.1
   Evidence: PMID 22089136

glucosylglycerol biosynthesis
1. glycerol-3-phosphate dehydrogenase (GLYC3PDEHYDROGBIOSYN-RXN), EC 1.1.1.94
   glycerone phosphate + NADH-P-OR-NOP + H+ → sn-glycerol 3-phosphate + NAD(P)+  (system)
   Genes: WP_039211003.1
2. phosphoglucomutase;alpha-phosphoglucomutase (PHOSPHOGLUCMUT-RXN), EC 5.4.2.2
   alpha-D-glucopyranose 1-phosphate ⇌ D-glucose-6-phosphate  (system)
   Genes: WP_062860725.1 or WP_062862087.1

CDP-diacylglycerol biosynthesis II
1. glycerol-3-phosphate dehydrogenase (GLYC3PDEHYDROGBIOSYN-RXN), EC 1.1.1.94
   glycerone phosphate + NADH-P-OR-NOP + H+ → sn-glycerol 3-phosphate + NAD(P)+  (system)
   Genes: WP_039211003.1
2. phosphatidate cytidylyltransferase;CTP:phosphatidate cytidyltransferase;CDP-diacylglycerol synthase (CDPDIGLYSYN-RXN), EC 2.7.7.41
   CTP + 1-acyl-2-hexadecenoyl-sn-glycero-3-phosphate + H+ → CDP-DAG + diphosphate  (system)
   Genes: WP_062861966.1

CDP-diacylglycerol biosynthesis III
1. glycerol-3-phosphate dehydrogenase (GLYC3PDEHYDROGBIOSYN-RXN), EC 1.1.1.94
   glycerone phosphate + NADH-P-OR-NOP + H+ → sn-glycerol 3-phosphate + NAD(P)+  (system)
   Genes: WP_039211003.1
2. phosphatidate cytidylyltransferase;CTP:phosphatidate cytidyltransferase;CDP-diacylglycerol synthase (CDPDIGLYSYN-RXN), EC 2.7.7.41
   CTP + 1-acyl-2-hexadecenoyl-sn-glycero-3-phosphate + H+ → CDP-DAG + diphosphate  (system)
   Genes: WP_062861966.1

CDP-diacylglycerol biosynthesis I
1. glycerol-3-phosphate dehydrogenase (GLYC3PDEHYDROGBIOSYN-RXN), EC 1.1.1.94
   glycerone phosphate + NADH-P-OR-NOP + H+ → sn-glycerol 3-phosphate + NAD(P)+  (system)
   Genes: WP_039211003.1
2. phosphatidate cytidylyltransferase;CTP:phosphatidate cytidyltransferase;CDP-diacylglycerol synthase (CDPDIGLYSYN-RXN), EC 2.7.7.41
   CTP + 1-acyl-2-hexadecenoyl-sn-glycero-3-phosphate + H+ → CDP-DAG + diphosphate  (system)
   Genes: WP_062861966.1

curcumin degradation
1. NADPH-dependent curcumin reductase (RXN0-6676)
   curcumin + NADPH + H+ → dihydrocurcumin + NADP+  (system)
   Genes: WP_039212567.1
   Evidence: PMID 21467222
2. NADPH-dependent dihydrocurcumin reductase (RXN0-6677)
   dihydrocurcumin + NADPH + H+ → tetrahydrocurcumin + NADP+  (system)
   Genes: WP_039212567.1
   Evidence: PMID 21467222

L-proline biosynthesis I
1. glutamate 5-kinase;gamma-glutamyl kinase (GLUTKIN-RXN), EC 2.7.2.11
   ATP + L-glutamate → ADP + gamma-L-glutamyl 5-phosphate  (system)
   Genes: WP_062861580.1
2. glutamate-5-semialdehyde dehydrogenase;gamma-glutamyl phosphate reductase (GLUTSEMIALDEHYDROG-RXN), EC 1.2.1.41
   gamma-L-glutamyl 5-phosphate + NADPH + H+ → L-glutamate-5-semialdehyde + NADP+ + phosphate  (system)
   Genes: WP_062861581.1

nitrate reduction V (assimilatory)
1. glutamate dehydrogenase 1 (NADP-dependent);glutamate dehydrogenase 2 (NADP-dependent);glutamate dehydrogenase (NADP-dependent);L-glutamate:NADP+ oxidoreductase (deaminating) (GLUTDEHYD-RXN), EC 1.4.1.4
   L-glutamate + NADP+ + H2O ⇌ 2-oxoglutarate + ammonium + NADPH + H+  (system)
   Genes: WP_039207101.1

nitrate reduction VI (assimilatory)
1. glutamate dehydrogenase 1 (NADP-dependent);glutamate dehydrogenase 2 (NADP-dependent);glutamate dehydrogenase (NADP-dependent);L-glutamate:NADP+ oxidoreductase (deaminating) (GLUTDEHYD-RXN), EC 1.4.1.4
   L-glutamate + NADP+ + H2O ⇌ 2-oxoglutarate + ammonium + NADPH + H+  (system)
   Genes: WP_039207101.1

L-glutamate biosynthesis III
1. glutamate dehydrogenase 1 (NADP-dependent);glutamate dehydrogenase 2 (NADP-dependent);glutamate dehydrogenase (NADP-dependent);L-glutamate:NADP+ oxidoreductase (deaminating) (GLUTDEHYD-RXN), EC 1.4.1.4
   L-glutamate + NADP+ + H2O ⇌ 2-oxoglutarate + ammonium + NADPH + H+  (system)
   Genes: WP_039207101.1

L-glutamine degradation I
1. glutaminase;glutaminase B (GLUTAMIN-RXN), EC 3.5.1.38, 3.5.1.2
   L-glutamine + H2O → ammonium + L-glutamate  (system)
   Genes: WP_062862033.1

ammonia assimilation cycle I
1. glutamate synthase (NADH-dependent) (GLUTAMATE-SYNTHASE-NADH-RXN), EC 1.4.1.14
   2-oxoglutarate + L-glutamine + NADH + H+ → 2 L-glutamate + NAD+  (system)
   Genes: WP_062861711.1 or WP_062861712.1

L-glutamate biosynthesis IV
1. glutamate synthase (NADH-dependent) (GLUTAMATE-SYNTHASE-NADH-RXN), EC 1.4.1.14
   2-oxoglutarate + L-glutamine + NADH + H+ → 2 L-glutamate + NAD+  (system)
   Genes: WP_062861711.1 or WP_062861712.1

ethylene biosynthesis IV (engineered)
1. glutamate dehydrogenase (NAD-dependent);NAD-dependent glutamate dehydrogenase (GLUTAMATE-DEHYDROGENASE-RXN), EC 1.4.1.2
   L-glutamate + NAD+ + H2O → 2-oxoglutarate + ammonium + NADH + H+  (system)
   Genes: WP_062861952.1

L-alanine degradation II (to D-lactate)
1. glutamate dehydrogenase (NAD-dependent);NAD-dependent glutamate dehydrogenase (GLUTAMATE-DEHYDROGENASE-RXN), EC 1.4.1.2
   L-glutamate + NAD+ + H2O → 2-oxoglutarate + ammonium + NADH + H+  (system)
   Genes: WP_062861952.1
2. alanine aminotransferase;alanine:2-oxoglutarate aminotransferase;alanine transaminase;glutamatemdashpyruvate aminotransferase;L-alanine:2-oxoglutarate aminotransferase (ALANINE-AMINOTRANSFERASE-RXN), EC 2.6.1.2
   2-oxoglutarate + L-alanine ⇌ L-glutamate + pyruvate  (system)
   Genes: WP_062860347.1

L-glutamate degradation I
1. glutamate dehydrogenase (NAD-dependent);NAD-dependent glutamate dehydrogenase (GLUTAMATE-DEHYDROGENASE-RXN), EC 1.4.1.2
   L-glutamate + NAD+ + H2O → 2-oxoglutarate + ammonium + NADH + H+  (system)
   Genes: WP_062861952.1

3,3'-thiodipropanoate degradation
1. acyl-CoA:3-sulfinopropionate CoA-transferase (RXN-15375)
   ACYL-COA + 3-sulfinopropionate → 3-sulfinopropanoyl-CoA + Carboxylates  (system)
   Genes: WP_062860629.1 or WP_062861718.1 or WP_062862987.1
   Evidence: PMID 23354747

chitin derivatives degradation
1. glucosamine 6-phosphate isomerase;glucosamine-6-phosphate deaminase (GLUCOSAMINE-6-P-DEAMIN-RXN), EC 3.5.99.6
   alpha-D-glucosamine 6-phosphate + H2O ⇌ ammonium + beta-D-fructofuranose 6-phosphate  (system)
   Genes: WP_039209216.1

N-acetylglucosamine degradation I
1. glucosamine 6-phosphate isomerase;glucosamine-6-phosphate deaminase (GLUCOSAMINE-6-P-DEAMIN-RXN), EC 3.5.99.6
   alpha-D-glucosamine 6-phosphate + H2O ⇌ ammonium + beta-D-fructofuranose 6-phosphate  (system)
   Genes: WP_039209216.1

D-gluconate degradation
1. D-gluconate kinase;gluconokinase (GLUCONOKIN-RXN), EC 2.7.1.12
   ATP + D-gluconate → ADP + D-gluconate 6-phosphate + H+  (system)
   Genes: WP_156483986.1

L-idonate degradation
1. D-gluconate kinase;gluconokinase (GLUCONOKIN-RXN), EC 2.7.1.12
   ATP + D-gluconate → ADP + D-gluconate 6-phosphate + H+  (system)
   Genes: WP_156483986.1

sorbitol biosynthesis II
1. D-gluconate kinase;gluconokinase (GLUCONOKIN-RXN), EC 2.7.1.12
   ATP + D-gluconate → ADP + D-gluconate 6-phosphate + H+  (system)
   Genes: WP_156483986.1

oleate beta-oxidation
1. enoyl-CoA hydratase (RXN0-5393), EC 4.2.1.17
   (2E,5Z)-tetradecenoyl-CoA + H2O → (S)-3-hydroxy-(5Z)-tetradecenoyl-CoA  (system)
   Genes: WP_062861214.1

glucose and glucose-1-phosphate degradation
1. glucokinase;alpha-D-glucopyranose 6-kinase;ATP:D-glucose 6-phosphotransferase;hexokinase (GLUCOKIN-RXN), EC 2.7.1.1, 2.7.1.2
   ATP + D-Glucose → ADP + D-glucose-6-phosphate + H+  (system)
   Genes: WP_062862749.1
2. phosphoglucomutase;alpha-phosphoglucomutase (PHOSPHOGLUCMUT-RXN), EC 5.4.2.2
   alpha-D-glucopyranose 1-phosphate ⇌ D-glucose-6-phosphate  (system)
   Genes: WP_062860725.1 or WP_062862087.1

trehalose degradation II (cytosolic)
1. glucokinase;alpha-D-glucopyranose 6-kinase;ATP:D-glucose 6-phosphotransferase;hexokinase (GLUCOKIN-RXN), EC 2.7.1.1, 2.7.1.2
   ATP + D-Glucose → ADP + D-glucose-6-phosphate + H+  (system)
   Genes: WP_062862749.1

trehalose degradation IV
1. glucokinase;alpha-D-glucopyranose 6-kinase;ATP:D-glucose 6-phosphotransferase;hexokinase (GLUCOKIN-RXN), EC 2.7.1.1, 2.7.1.2
   ATP + D-Glucose → ADP + D-glucose-6-phosphate + H+  (system)
   Genes: WP_062862749.1

trehalose degradation I (low osmolarity)
1. glucokinase;alpha-D-glucopyranose 6-kinase;ATP:D-glucose 6-phosphotransferase;hexokinase (GLUCOKIN-RXN), EC 2.7.1.1, 2.7.1.2
   ATP + D-Glucose → ADP + D-glucose-6-phosphate + H+  (system)
   Genes: WP_062862749.1

sucrose degradation III (sucrose invertase)
1. glucokinase;alpha-D-glucopyranose 6-kinase;ATP:D-glucose 6-phosphotransferase;hexokinase (GLUCOKIN-RXN), EC 2.7.1.1, 2.7.1.2
   ATP + D-Glucose → ADP + D-glucose-6-phosphate + H+  (system)
   Genes: WP_062862749.1

trehalose degradation V
1. glucokinase;alpha-D-glucopyranose 6-kinase;ATP:D-glucose 6-phosphotransferase;hexokinase (GLUCOKIN-RXN), EC 2.7.1.1, 2.7.1.2
   ATP + D-Glucose → ADP + D-glucose-6-phosphate + H+  (system)
   Genes: WP_062862749.1
2. phosphoglucomutase;alpha-phosphoglucomutase (PHOSPHOGLUCMUT-RXN), EC 5.4.2.2
   alpha-D-glucopyranose 1-phosphate ⇌ D-glucose-6-phosphate  (system)
   Genes: WP_062860725.1 or WP_062862087.1

GDP-glucose biosynthesis
1. glucokinase;alpha-D-glucopyranose 6-kinase;ATP:D-glucose 6-phosphotransferase;hexokinase (GLUCOKIN-RXN), EC 2.7.1.1, 2.7.1.2
   ATP + D-Glucose → ADP + D-glucose-6-phosphate + H+  (system)
   Genes: WP_062862749.1
2. phosphoglucomutase;alpha-phosphoglucomutase (PHOSPHOGLUCMUT-RXN), EC 5.4.2.2
   alpha-D-glucopyranose 1-phosphate ⇌ D-glucose-6-phosphate  (system)
   Genes: WP_062860725.1 or WP_062862087.1

glycogen degradation I
1. glucokinase;alpha-D-glucopyranose 6-kinase;ATP:D-glucose 6-phosphotransferase;hexokinase (GLUCOKIN-RXN), EC 2.7.1.1, 2.7.1.2
   ATP + D-Glucose → ADP + D-glucose-6-phosphate + H+  (system)
   Genes: WP_062862749.1
2. phosphoglucomutase;alpha-phosphoglucomutase (PHOSPHOGLUCMUT-RXN), EC 5.4.2.2
   alpha-D-glucopyranose 1-phosphate ⇌ D-glucose-6-phosphate  (system)
   Genes: WP_062860725.1 or WP_062862087.1

UDP-alpha-D-glucose biosynthesis I
1. UTP-glucose-1-phosphate uridylyltransferase;UTP--glucose-1-phosphate uridylyltransferase;UDP-glucose pyrophosphorylase;UTPmdashglucose-1-phosphate uridylyltransferase;UTP:glucose-1-phosphate uridylyltransferase;UDP-galactose/glucose pyrophosphorylase;UDP-D-glucose pyrophosphorylase (GLUC1PURIDYLTRANS-RXN), EC 2.7.7.64, 2.7.7.9
   alpha-D-glucopyranose 1-phosphate + H+ + UTP ⇌ UDP-alpha-D-glucose + diphosphate  (system)
   Genes: WP_039208554.1
   Evidence: PMID 16829585
2. phosphoglucomutase;alpha-phosphoglucomutase (PHOSPHOGLUCMUT-RXN), EC 5.4.2.2
   alpha-D-glucopyranose 1-phosphate ⇌ D-glucose-6-phosphate  (system)
   Genes: WP_062860725.1 or WP_062862087.1

sucrose degradation II (sucrose synthase)
1. UTP-glucose-1-phosphate uridylyltransferase;UTP--glucose-1-phosphate uridylyltransferase;UDP-glucose pyrophosphorylase;UTPmdashglucose-1-phosphate uridylyltransferase;UTP:glucose-1-phosphate uridylyltransferase;UDP-galactose/glucose pyrophosphorylase;UDP-D-glucose pyrophosphorylase (GLUC1PURIDYLTRANS-RXN), EC 2.7.7.64, 2.7.7.9
   alpha-D-glucopyranose 1-phosphate + H+ + UTP ⇌ UDP-alpha-D-glucose + diphosphate  (system)
   Genes: WP_039208554.1
   Evidence: PMID 16829585
2. phosphoglucomutase;alpha-phosphoglucomutase (PHOSPHOGLUCMUT-RXN), EC 5.4.2.2
   alpha-D-glucopyranose 1-phosphate ⇌ D-glucose-6-phosphate  (system)
   Genes: WP_062860725.1 or WP_062862087.1